One subsystem of allOutput (diCenzo-GC/S_meliloti_pSymA_swapping), a genome-scale metabolic model of an organism or community that the file does not name: 3 reactions and 1 gene.
The model file names no subsystems; reactions are grouped by the subsystem or pathway that their identifiers have in BiGG, VMH, KEGG or MetaCyc, so a group may be only a fragment of its pathway.

1. salicylate,NADH:oxygen oxidoreductase, EC 1.14.13.1
   NADH + 2 H+ + O2 + 3-Methylsalicylate → NAD + H2O + CO2 + 3-Methylcatechol  (cytosol)
   Genes: smc02116 or (smc02116)

2. salicylate,NADH:oxygen oxidoreductase, EC 1.14.13.1
   NADH + 2 H+ + O2 + 4-Hydroxymethylsalicylate → NAD + H2O + CO2 + 4-Hydroxymethylcatechol  (cytosol)
   Genes: smc02116 or (smc02116)

3. salicylate,NADH:oxygen oxidoreductase, EC 1.14.13.1
   NADH + 2 H+ + O2 + m-Cresotic acid → NAD + H2O + CO2 + 4-Methylcatechol  (cytosol)
   Genes: smc02116 or (smc02116)

Subsystem: Naphthalene degradation